AGORA2 Helicobacter pylori GAM121Aii: Glyoxylate and dicarboxylate metabolism
Organism: Helicobacter pylori GAM121Aii
3 reactions and 2 genes.
Reactions are grouped by the subsystem they have in other AGORA2 strains.

- glycolate + O2 → glyoxylate + Hydrogen peroxide in the cytoplasm. Glycolate oxidase (EC 1.1.3.15), encoded by HMPREF1402_RS07185. Rhea 25314; KEGG R00475; MetaNetX MNXR100338.
- glyoxylate + H2O + NAD+ → 2 H+ + NADH + oxalate(2-) in the cytoplasm. Glyoxylate Oxidase, encoded by WP_001939423.1. MetaNetX MNXR100304.
- O2 + (S)-2-Hydroxy acid ⇌ 2-Oxocarboxylate + Hydrogen peroxide in the cytoplasm. (S)-2-Hydroxy-acid:oxygen 2-oxidoreductase, encoded by HMPREF1402_RS07185.

Genes: WP_001939423.1, HMPREF1402_RS07185